AGORA2 Mycoplasma pneumoniae 19294: Vitamin B12 metabolism
Organism: Mycoplasma pneumoniae 19294
5 reactions.
Reactions are grouped by the subsystem they have in other AGORA2 strains.

1. Cobinamide adenyltransferase (CBIAT), EC 2.5.1.17
   ATP + Cobinamide + proton <-> Adenosyl cobinamide + triphosphate(5-)  (cytoplasm)

2. Adenosyl cobinamide kinase (ADOCBIK), EC 2.7.1.156
   Adenosyl cobinamide + ATP -> Adenosyl cobinamide phosphate + ADP + proton  (cytoplasm)

3. Adenosyl cobinamide phosphate guanyltransferase (ACBIPGT), EC 2.7.1.156
   Adenosyl cobinamide phosphate + GTP + proton -> Adenosine-GDP-cobinamide + Diphosphate  (cytoplasm)

4. Adenosylcobalamin 5-phosphate synthase (ADOCBLS), EC 3.1.3.73
   Adenosine-GDP-cobinamide + N1-(alpha-D-ribosyl)-5,6-dimethylbenzimidazole -> Adenosylcobalamin + GMP + proton  (cytoplasm)

5. alpha-ribazole 5-phosphate phosphatase (RZ5PP), EC 3.1.3.-
   N1-(5-Phospho-alpha-D-ribosyl)-5,6-dimethylbenzimidazole + Water -> hydrogenphosphate + N1-(alpha-D-ribosyl)-5,6-dimethylbenzimidazole  (cytoplasm)